Vitamin B6 metabolism in Arabidopsis thaliana
Subsystem of Athaliana_plastid_Thylakoid_Reconstruction_ComplexFix_070224 (samseaver/RNASeq_Enzyme_Abundance), a genome-scale metabolic model of Arabidopsis thaliana. It holds 6 reactions and 3 genes.
The model file names no subsystems; reactions are grouped by the subsystem or pathway that their identifiers have in BiGG, VMH, KEGG or MetaCyc, so a group may be only a fragment of its pathway.

- Pyridoxol + NADP <-> NADPH + H+ + Pyridoxal in the d0. Pyridoxine:NADP+ 4-oxidoreductase (EC 1.1.1.65), encoded by PLR1.
- Pyridoxal + ATP <-> Pyridoxal phosphate + ADP + H+ in the d0. ATP:pyridoxal 5'-phosphotransferase (EC 2.7.1.35), encoded by SOS4.
- ATP + Pyridoxol <-> ADP + H+ + Pyridoxine phosphate in the d0. ATP:pyridoxal 5'-phosphotransferase (EC 2.7.1.-, 2.7.1.35), encoded by SOS4.
- Pyridoxine phosphate + O2 -> Pyridoxal phosphate + H2O2 in the d0. Pyridoxine 5-phosphate:oxygen oxidoreductase (deaminating) (EC 1.4.3.5), encoded by PPOX.
- PM + ATP <-> ADP + H+ + Pyridoxamine phosphate in the d0. ATP:pyridoxal 5'-phosphotransferase (EC 2.7.1.35), encoded by SOS4.
- O2 + Pyridoxamine phosphate + H2O -> H2O2 + NH3 + Pyridoxal phosphate in the d0. Pyridoxamine-5'-phosphate:oxygen oxidoreductase (deaminating) (EC 1.4.3.5), encoded by PPOX.

Genes: SOS4, PPOX, PLR1